A KEGG organism pathway
Organism: Polynucleobacter paneuropaeus (Prokaryotes > Bacteria > Betaproteobacteria > Polynucleobacter)
The steps and any description are KEGG's general ones. This genome's genes are matched to them by orthology.

[Reaction sequence 1]
Step 1: Acetyl-[acyl-carrier protein] + Malonyl-[acyl-carrier protein] => Acetoacetyl-[acp]. Acetyl-[acyl-carrier protein] + Malonyl-[acyl-carrier protein] <=> Acetoacetyl-[acp] + CO2 + Acyl-carrier protein (R04355, EC 2.3.1.179). Catalysed by 3-oxoacyl-[acyl-carrier-protein] synthase II: fabF (DPM16_05855).
Step 2: Acetoacetyl-[acp] => (3R)-3-Hydroxybutanoyl-[acyl-carrier protein]. (3R)-3-Hydroxybutanoyl-[acyl-carrier protein] + NADP+ <=> Acetoacetyl-[acp] + NADPH + H+ (R04533, EC 1.1.1.100). Catalysed by 3-oxoacyl-[acyl-carrier protein] reductase: DPM16_01155, fabG (DPM16_05865).
Step 3: (3R)-3-Hydroxybutanoyl-[acyl-carrier protein] => But-2-enoyl-[acyl-carrier protein]. (3R)-3-Hydroxybutanoyl-[acyl-carrier protein] <=> But-2-enoyl-[acyl-carrier protein] + H2O (R04428, EC 4.2.1.59). Catalysed by 3-hydroxyacyl-[acyl-carrier-protein] dehydratase: fabZ (DPM16_02960).
Step 4: But-2-enoyl-[acyl-carrier protein] => Butyryl-[acp]. Butyryl-[acp] + NAD+ <=> But-2-enoyl-[acyl-carrier protein] + NADH + H+ (R04429, EC 1.3.1.9). Catalysed by enoyl-[acyl-carrier protein] reductase I: DPM16_05605. Alternatively: Butyryl-[acp] + NADP+ <=> But-2-enoyl-[acyl-carrier protein] + NADPH + H+ (R04430, EC 1.3.1.10). Catalysed by enoyl-[acyl-carrier protein] reductase I: DPM16_05605.
Step 5: Butyryl-[acp] + Malonyl-[acyl-carrier protein] => 3-Oxohexanoyl-[acp]. Butyryl-[acp] + Malonyl-[acyl-carrier protein] <=> 3-Oxohexanoyl-[acp] + CO2 + Acyl-carrier protein (R04952, EC 2.3.1.179). Catalysed by 3-oxoacyl-[acyl-carrier-protein] synthase II: fabF.
Step 6: 3-Oxohexanoyl-[acp] => (3R)-3-Hydroxyhexanoyl-[acyl-carrier protein]. (3R)-3-Hydroxyhexanoyl-[acyl-carrier protein] + NADP+ <=> 3-Oxohexanoyl-[acp] + NADPH + H+ (R04953, EC 1.1.1.100). Catalysed by 3-oxoacyl-[acyl-carrier protein] reductase: DPM16_01155, fabG.
Step 7: (3R)-3-Hydroxyhexanoyl-[acyl-carrier protein] => trans-Hex-2-enoyl-[acp]. (3R)-3-Hydroxyhexanoyl-[acyl-carrier protein] <=> trans-Hex-2-enoyl-[acp] + H2O (R04954, EC 4.2.1.59). Catalysed by 3-hydroxyacyl-[acyl-carrier-protein] dehydratase: fabZ.
Step 8: trans-Hex-2-enoyl-[acp] => Hexanoyl-[acp]. Hexanoyl-[acp] + NAD+ <=> trans-Hex-2-enoyl-[acp] + NADH + H+ (R04955, EC 1.3.1.9). Catalysed by enoyl-[acyl-carrier protein] reductase I: DPM16_05605. Alternatively: Hexanoyl-[acp] + NADP+ <=> trans-Hex-2-enoyl-[acp] + NADPH + H+ (R04956, EC 1.3.1.10). Catalysed by enoyl-[acyl-carrier protein] reductase I: DPM16_05605.
Step 9: Hexanoyl-[acp] + Malonyl-[acyl-carrier protein] => 3-Oxooctanoyl-[acp]. Hexanoyl-[acp] + Malonyl-[acyl-carrier protein] <=> 3-Oxooctanoyl-[acp] + CO2 + Acyl-carrier protein (R04957, EC 2.3.1.179). Catalysed by 3-oxoacyl-[acyl-carrier-protein] synthase II: fabF.
Step 10: 3-Oxooctanoyl-[acp] => (3R)-3-Hydroxyoctanoyl-[acyl-carrier protein]. (3R)-3-Hydroxyoctanoyl-[acyl-carrier protein] + NADP+ <=> 3-Oxooctanoyl-[acp] + NADPH + H+ (R04536, EC 1.1.1.100). Catalysed by 3-oxoacyl-[acyl-carrier protein] reductase: DPM16_01155, fabG.
Step 11: (3R)-3-Hydroxyoctanoyl-[acyl-carrier protein] => trans-Oct-2-enoyl-[acp]. (3R)-3-Hydroxyoctanoyl-[acyl-carrier protein] <=> trans-Oct-2-enoyl-[acp] + H2O (R04537, EC 4.2.1.59). Catalysed by 3-hydroxyacyl-[acyl-carrier-protein] dehydratase: fabZ.
Step 12: trans-Oct-2-enoyl-[acp] => Octanoyl-[acp]. Octanoyl-[acp] + NAD+ <=> trans-Oct-2-enoyl-[acp] + NADH + H+ (R04958, EC 1.3.1.9). Catalysed by enoyl-[acyl-carrier protein] reductase I: DPM16_05605. Alternatively: Octanoyl-[acp] + NADP+ <=> trans-Oct-2-enoyl-[acp] + NADPH + H+ (R04959, EC 1.3.1.10). Catalysed by enoyl-[acyl-carrier protein] reductase I: DPM16_05605.
Step 13: Octanoyl-[acp] + Malonyl-[acyl-carrier protein] => 3-Oxodecanoyl-[acp]. Octanoyl-[acp] + Malonyl-[acyl-carrier protein] <=> 3-Oxodecanoyl-[acp] + CO2 + Acyl-carrier protein (R04960, EC 2.3.1.179). Catalysed by 3-oxoacyl-[acyl-carrier-protein] synthase II: fabF.
Step 14: 3-Oxodecanoyl-[acp] => (3R)-3-Hydroxydecanoyl-[acyl-carrier protein]. (3R)-3-Hydroxydecanoyl-[acyl-carrier protein] + NADP+ <=> 3-Oxodecanoyl-[acp] + NADPH (R04534, EC 1.1.1.100). Catalysed by 3-oxoacyl-[acyl-carrier protein] reductase: DPM16_01155, fabG.
Step 15: (3R)-3-Hydroxydecanoyl-[acyl-carrier protein] => trans-Dec-2-enoyl-[acp]. (3R)-3-Hydroxydecanoyl-[acyl-carrier protein] <=> trans-Dec-2-enoyl-[acp] + H2O (R04535, EC 4.2.1.59). Catalysed by 3-hydroxyacyl-[acyl-carrier-protein] dehydratase: fabZ.
Step 16: trans-Dec-2-enoyl-[acp] => Decanoyl-[acp]. Decanoyl-[acp] + NAD+ <=> trans-Dec-2-enoyl-[acp] + NADH + H+ (R04961, EC 1.3.1.9). Catalysed by enoyl-[acyl-carrier protein] reductase I: DPM16_05605. Alternatively: Decanoyl-[acp] + NADP+ <=> trans-Dec-2-enoyl-[acp] + NADPH + H+ (R04962, EC 1.3.1.10). Catalysed by enoyl-[acyl-carrier protein] reductase I: DPM16_05605.
Step 17: Decanoyl-[acp] + Malonyl-[acyl-carrier protein] => 3-Oxododecanoyl-[acp]. Decanoyl-[acp] + Malonyl-[acyl-carrier protein] <=> 3-Oxododecanoyl-[acp] + CO2 + Acyl-carrier protein (R04963, EC 2.3.1.179). Catalysed by 3-oxoacyl-[acyl-carrier-protein] synthase II: fabF.
Step 18: 3-Oxododecanoyl-[acp] => (3R)-3-Hydroxydodecanoyl-[acyl-carrier protein]. (3R)-3-Hydroxydodecanoyl-[acyl-carrier protein] + NADP+ <=> 3-Oxododecanoyl-[acp] + NADPH + H+ (R04964, EC 1.1.1.100). Catalysed by 3-oxoacyl-[acyl-carrier protein] reductase: DPM16_01155, fabG.
Step 19: (3R)-3-Hydroxydodecanoyl-[acyl-carrier protein] => trans-Dodec-2-enoyl-[acp]. (3R)-3-Hydroxydodecanoyl-[acyl-carrier protein] <=> trans-Dodec-2-enoyl-[acp] + H2O (R04965, EC 4.2.1.59). Catalysed by 3-hydroxyacyl-[acyl-carrier-protein] dehydratase: fabZ.
Step 20: trans-Dodec-2-enoyl-[acp] => Dodecanoyl-[acyl-carrier protein]. Dodecanoyl-[acyl-carrier protein] + NAD+ <=> trans-Dodec-2-enoyl-[acp] + NADH + H+ (R04724, EC 1.3.1.9). Catalysed by enoyl-[acyl-carrier protein] reductase I: DPM16_05605. Alternatively: Dodecanoyl-[acyl-carrier protein] + NADP+ <=> trans-Dodec-2-enoyl-[acp] + NADPH + H+ (R04725, EC 1.3.1.10). Catalysed by enoyl-[acyl-carrier protein] reductase I: DPM16_05605.
Step 21: Dodecanoyl-[acyl-carrier protein] + Malonyl-[acyl-carrier protein] => 3-Oxotetradecanoyl-[acp]. Dodecanoyl-[acyl-carrier protein] + Malonyl-[acyl-carrier protein] <=> 3-Oxotetradecanoyl-[acp] + CO2 + Acyl-carrier protein (R04726, EC 2.3.1.179). Catalysed by 3-oxoacyl-[acyl-carrier-protein] synthase II: fabF.
Step 22: 3-Oxotetradecanoyl-[acp] => (3R)-3-Hydroxytetradecanoyl-[acyl-carrier protein]. (3R)-3-Hydroxytetradecanoyl-[acyl-carrier protein] + NADP+ <=> 3-Oxotetradecanoyl-[acp] + NADPH + H+ (R04566, EC 1.1.1.100). Catalysed by 3-oxoacyl-[acyl-carrier protein] reductase: DPM16_01155, fabG.
Step 23: (3R)-3-Hydroxytetradecanoyl-[acyl-carrier protein] => trans-Tetradec-2-enoyl-[acp]. (3R)-3-Hydroxytetradecanoyl-[acyl-carrier protein] <=> trans-Tetradec-2-enoyl-[acp] + H2O (R04568, EC 4.2.1.59). Catalysed by 3-hydroxyacyl-[acyl-carrier-protein] dehydratase: fabZ.
Step 24: trans-Tetradec-2-enoyl-[acp] => Tetradecanoyl-[acp]. Tetradecanoyl-[acp] + NAD+ <=> trans-Tetradec-2-enoyl-[acp] + NADH + H+ (R04966, EC 1.3.1.9). Catalysed by enoyl-[acyl-carrier protein] reductase I: DPM16_05605. Alternatively: Tetradecanoyl-[acp] + NADP+ <=> trans-Tetradec-2-enoyl-[acp] + NADPH + H+ (R04967, EC 1.3.1.10). Catalysed by enoyl-[acyl-carrier protein] reductase I: DPM16_05605.
Step 25: Tetradecanoyl-[acp] + Malonyl-[acyl-carrier protein] => 3-Oxohexadecanoyl-[acp]. Tetradecanoyl-[acp] + Malonyl-[acyl-carrier protein] <=> 3-Oxohexadecanoyl-[acp] + CO2 + Acyl-carrier protein (R04968, EC 2.3.1.179). Catalysed by 3-oxoacyl-[acyl-carrier-protein] synthase II: fabF.
Step 26: 3-Oxohexadecanoyl-[acp] => (3R)-3-Hydroxypalmitoyl-[acyl-carrier protein]. (3R)-3-Hydroxypalmitoyl-[acyl-carrier protein] + NADP+ <=> 3-Oxohexadecanoyl-[acp] + NADPH + H+ (R04543, EC 1.1.1.100). Catalysed by 3-oxoacyl-[acyl-carrier protein] reductase: DPM16_01155, fabG.
Step 27: (3R)-3-Hydroxypalmitoyl-[acyl-carrier protein] => trans-Hexadec-2-enoyl-[acp]. (3R)-3-Hydroxypalmitoyl-[acyl-carrier protein] <=> trans-Hexadec-2-enoyl-[acp] + H2O (R04544, EC 4.2.1.59). Catalysed by 3-hydroxyacyl-[acyl-carrier-protein] dehydratase: fabZ.
Step 28: trans-Hexadec-2-enoyl-[acp] => Hexadecanoyl-[acp]. Hexadecanoyl-[acp] + NAD+ <=> trans-Hexadec-2-enoyl-[acp] + NADH + H+ (R04969, EC 1.3.1.9). Catalysed by enoyl-[acyl-carrier protein] reductase I: DPM16_05605. Alternatively: Hexadecanoyl-[acp] + NADP+ <=> trans-Hexadec-2-enoyl-[acp] + NADPH + H+ (R04970, EC 1.3.1.10). Catalysed by enoyl-[acyl-carrier protein] reductase I: DPM16_05605.

[Reaction sequence 2 (genes listed for only part of it)]
Step 1: Acetyl-CoA => Malonyl-CoA. ATP + Acetyl-CoA + HCO3- <=> ADP + Orthophosphate + Malonyl-CoA (R00742, EC 6.4.1.2). Catalysed by acetyl-CoA carboxylase, biotin carboxylase subunit: accC (DPM16_01130); acetyl-CoA carboxylase carboxyl transferase subunit alpha: DPM16_04485; acetyl-CoA carboxylase carboxyl transferase subunit beta: DPM16_03870; acetyl-CoA carboxylase biotin carboxyl carrier protein: DPM16_01135.
Step 2: Malonyl-CoA => Malonyl-[acyl-carrier protein]. Malonyl-CoA + Acyl-carrier protein <=> CoA + Malonyl-[acyl-carrier protein] (R01626, EC 2.3.1.39). Catalysed by [acyl-carrier-protein] S-malonyltransferase: fabD (DPM16_05870).
Step 3: From the substrate of step 1: Acetyl-CoA => Acetyl-[acyl-carrier protein]. Reaction R01624. No gene is listed for this step.
Step 4: Acetyl-[acyl-carrier protein] + Malonyl-[acyl-carrier protein] => Acetoacetyl-[acp]. Reaction R04355 (fabF), as in step 1 of reaction sequence 1.
* Alternative to steps 3-4: Acetyl-CoA + Malonyl-[acyl-carrier protein] => Acetoacetyl-[acp]. Acetyl-CoA + Malonyl-[acyl-carrier protein] <=> Acetoacetyl-[acp] + CoA + CO2 (R10707, EC 2.3.1.180). Catalysed by 3-oxoacyl-[acyl-carrier-protein] synthase III: DPM16_05875.

[Further reactions]
* trans-Hexadec-2-enoyl-CoA <=> (S)-3-Hydroxyhexadecanoyl-CoA. (S)-3-Hydroxyhexadecanoyl-CoA <=> trans-Hexadec-2-enoyl-CoA + H2O (R04738, EC 4.2.1.17). Catalysed by enoyl-CoA hydratase: DPM16_00830.
* trans-Tetradec-2-enoyl-CoA <=> (S)-3-Hydroxytetradecanoyl-CoA. (S)-3-Hydroxytetradecanoyl-CoA <=> trans-Tetradec-2-enoyl-CoA + H2O (R04740, EC 4.2.1.17). Catalysed by enoyl-CoA hydratase: DPM16_00830.
* 2-trans-Dodecenoyl-CoA <=> (S)-3-Hydroxydodecanoyl-CoA. (S)-3-Hydroxydodecanoyl-CoA <=> 2-trans-Dodecenoyl-CoA + H2O (R04170, EC 4.2.1.17). Catalysed by enoyl-CoA hydratase: DPM16_00830.
* trans-Dec-2-enoyl-CoA <=> (S)-Hydroxydecanoyl-CoA. (S)-Hydroxydecanoyl-CoA <=> trans-Dec-2-enoyl-CoA + H2O (R04744, EC 4.2.1.17). Catalysed by enoyl-CoA hydratase: DPM16_00830.
* trans-Oct-2-enoyl-CoA <=> (S)-3-Hydroxyoctanoyl-CoA. (S)-3-Hydroxyoctanoyl-CoA <=> trans-Oct-2-enoyl-CoA + H2O (R04746, EC 4.2.1.17). Catalysed by enoyl-CoA hydratase: DPM16_00830.
* trans-Hex-2-enoyl-CoA <=> (S)-Hydroxyhexanoyl-CoA. (S)-Hydroxyhexanoyl-CoA <=> trans-Hex-2-enoyl-CoA + H2O (R04749, EC 4.2.1.17). Catalysed by enoyl-CoA hydratase: DPM16_00830.
* 3-Oxohexanoyl-CoA <=> Butanoyl-CoA + Acetyl-CoA. Acetyl-CoA + Butanoyl-CoA <=> CoA + 3-Oxohexanoyl-CoA (R01177, EC 2.3.1.9). Catalysed by acetyl-CoA C-acetyltransferase: DPM16_04240.
* Crotonoyl-CoA <=> (S)-3-Hydroxybutanoyl-CoA. (S)-3-Hydroxybutanoyl-CoA <=> Crotonoyl-CoA + H2O (R03026, EC 4.2.1.17). Catalysed by enoyl-CoA hydratase: DPM16_00830.
* Acetoacetyl-CoA <=> Acetyl-CoA. 2 Acetyl-CoA <=> CoA + Acetoacetyl-CoA (R00238, EC 2.3.1.9). Catalysed by acetyl-CoA C-acetyltransferase: DPM16_04240.
* Hexadecanoic acid => Palmitoyl-CoA. ATP + Hexadecanoic acid + CoA <=> AMP + Palmitoyl-CoA + Diphosphate (R01280, EC 6.2.1.3). Catalysed by long-chain-fatty-acid---CoA ligase: DPM16_04425.
* Hexadecanoyl-[acp] => 3-Oxostearoyl-[acp]. Hexadecanoyl-[acp] + Malonyl-[acyl-carrier protein] <=> 3-Oxostearoyl-[acp] + Acyl-carrier protein + CO2 (R07762, EC 2.3.1.179). Catalysed by 3-oxoacyl-[acyl-carrier-protein] synthase II: fabF.
* 3-Oxostearoyl-[acp] => (3R)-3-Hydroxyoctadecanoyl-[acyl-carrier protein]. 3-Oxostearoyl-[acp] + NADPH + H+ <=> (3R)-3-Hydroxyoctadecanoyl-[acyl-carrier protein] + NADP+ (R07763, EC 1.1.1.100). Catalysed by 3-oxoacyl-[acyl-carrier protein] reductase: DPM16_01155, fabG.
* (3R)-3-Hydroxyoctadecanoyl-[acyl-carrier protein] => (2E)-Octadecenoyl-[acp]. (3R)-3-Hydroxyoctadecanoyl-[acyl-carrier protein] <=> (2E)-Octadecenoyl-[acp] + H2O (R07764, EC 2.3.1.-, 4.2.1.-). Catalysed by 3-hydroxyacyl-[acyl-carrier-protein] dehydratase: fabZ.
* (2E)-Octadecenoyl-[acp] => Octadecanoyl-[acyl-carrier protein]. (2E)-Octadecenoyl-[acp] + NADH + H+ <=> Octadecanoyl-[acyl-carrier protein] + NAD+ (R07765, EC 1.3.1.9). Catalysed by enoyl-[acyl-carrier protein] reductase I: DPM16_05605.
* Links Stearoyl-CoA and Oleoyl-CoA. Stearoyl-CoA + 2 Ferrocytochrome b5 + Oxygen + 2 H+ <=> Oleoyl-CoA + 2 Ferricytochrome b5 + 2 H2O (R02222, EC 1.14.19.1). Catalysed by stearoyl-CoA desaturase (Delta-9 desaturase): DPM16_06580.

This pathway is Fatty acid metabolism - Polynucleobacter paneuropaeus.
KEGG pathway poh01212
Class: Pathway map

[Modules complete in this genome]
* beta-Oxidation, acyl-CoA synthesis (M00086)
* Fatty acid biosynthesis, initiation (M00082)
* Fatty acid biosynthesis, elongation (M00083)
